Organism: Homo sapiens
Category: Metabolic

## Summary
A triglyceride (TG, triacylglycerol, TAG, or triacylglyceride) is an ester derived from glycerol and three fatty acids. Triglycerides are the main constituents of body fat in humans and other animals, as well as vegetable fat. They are also present in the blood to enable the bidirectional transference of adipose fat and blood glucose from the liver, and are a major component of human skin oils. (Wikipedia) De novo biosynthesis of triglycerides is also known as the phosphatidic acid pathway, and it is mainly associated with the liver and adipose tissue. All membrane-localized enzymes are coloured dark green in the image. First, dihydroxyacetone phosphate (or glycerone phosphate) from glycolysis is used by the cytosolic enzyme glycerol-3-phosphate dehydrogenase [NAD(+)] to synthesize sn-glycerol 3-phosphate. Second, the mitochondrial outer membrane enzyme glycerol-3-phosphate acyltransferase esterifies an acyl-group to the sn-1 position of sn-glycerol 3-phosphate to form 1-acyl-sn-glycerol 3-phosphate (lysophosphatidic acid or LPA). The next three steps are localized to the endoplasmic reticulum membrane. The enzyme 1-acyl-sn-glycerol-3-phosphate acyltransferase converts LPA into phosphatidic acid (1,2-diacyl-sn-glycerol 3-phosphate) by esterifying an acyl-group to the sn-2 position of the glycerol backbone. Next, magnesium-dependent phosphatidate phosphatase catalyzes the conversion of phosphatidic acid into diacylglycerol. Last, the enzyme diacylglycerol O-acyltransferase synthesizes triacylglycerol from diacylglycerol and a fatty acyl-CoA.

## Reactions and transport
1. NADH + Dihydroxyacetone phosphate + Hydrogen Ion => NAD + Glycerol 3-phosphate; catalyst: Glycerol-3-phosphate dehydrogenase [NAD(+)], cytoplasmic (GPD1)
2. Isoeicosanoyl-CoA + Glycerol 3-phosphate => Coenzyme A + LPA(i-20:0/0:0); catalyst: Glycerol-3-phosphate acyltransferase 1, mitochondrial (GPAM)
3. LPA(i-20:0/0:0) + Isododecanoyl-CoA => Coenzyme A + PA(i-20:0/i-12:0); catalyst: 1-acyl-sn-glycerol-3-phosphate acyltransferase alpha (AGPAT1)
4. PA(i-20:0/i-12:0) + Water => DG(i-20:0/i-12:0/0:0) + Phosphate; catalyst: Phosphatidate phosphatase LPIN1 (LPIN1)
5. DG(i-20:0/i-12:0/0:0) + Pentadecanoyl-CoA => Coenzyme A + TG(i-20:0/i-12:0/15:0); catalyst: Diacylglycerol O-acyltransferase 1 (DGAT1)

## Linked pathways
Glycolysis via Dihydroxyacetone phosphate

## Proteins
Glycerol-3-phosphate acyltransferase 1, mitochondrial (GPAM, Q9HCL2); Glycerol-3-phosphate dehydrogenase [NAD(+)], cytoplasmic (GPD1, P21695); 1-acyl-sn-glycerol-3-phosphate acyltransferase alpha (AGPAT1, Q99943); Diacylglycerol O-acyltransferase 1 (DGAT1, O75907); Phosphatidate phosphatase LPIN1 (LPIN1, Q14693)

## Metabolites
Coenzyme A; DG(i-20:0/i-12:0/0:0); Dihydroxyacetone phosphate; Glycerol 3-phosphate; Hydrogen Ion; Isododecanoyl-CoA; Isoeicosanoyl-CoA; LPA(i-20:0/0:0); NAD; NADH; PA(i-20:0/i-12:0); Pentadecanoyl-CoA; Phosphate; TG(i-20:0/i-12:0/15:0); Water

## References
PMID 18238778, PMID 21873652, PMID 16214399, PMID 8944226, PMID 24549054, PMID 7772607, PMID 14702039, PMID 17974005

Pathway: De Novo Triacylglycerol Biosynthesis TG(i-20:0/i-12:0/15:0) (SMP0040363, PW041267)